Pyrimidine metabolism in Yarrowia lipolytica
Subsystem of v4.1.2 (Halion1/dFBA-Y.lipo), a genome-scale metabolic model of Yarrowia lipolytica. It holds 77 reactions and 29 genes.

- ATP [cytoplasm] + H2O [cytoplasm] -> ADP [cytoplasm] + H+ [extracellular] + phosphate [cytoplasm]. ATPase, cytosolic (EC 3.6.1.5, 3.6.3.6), encoded by YALI0B22066g. PMID 10409709. Reaction included due to orthology and bidirectional BLAST with S. cerevisiae gene, added by getModelFromHomology, manual curated grRules
- 2 ATP + bicarbonate + H2O + L-glutamine -> 2 ADP + carbamoyl phosphate + 2 H+ + L-glutamate + phosphate in the cytoplasm. carbamoyl-phosphate synthase (glutamine-hydrolysing) (EC 2.1.3.2, 6.3.5.5), encoded by YALI0E09493g or (YALI0C23969g and YALI0D07370g). Reaction included due to orthology and bidirectional BLAST with S. cerevisiae gene, added by getModelFromHomology, manual curated grRules
- carbamoyl phosphate + L-aspartate -> H+ + N-carbamoyl-L-aspartate + phosphate in the cytoplasm. aspartate carbamoyltransferase (EC 2.1.3.2, 6.3.5.5), encoded by YALI0C23969g or YALI0D07370g or YALI0E09493g. Reaction included due to bidirectional BLAST with S. cerevisiae gene, added by getModelFromHomology
- (S)-dihydroorotate + H2O <-> H+ + N-carbamoyl-L-aspartate in the cytoplasm. dihydroorotase (EC 3.5.2.3), encoded by YALI0F22781g. PMID 2897615. Reaction included due to orthology and bidirectional BLAST with S. cerevisiae gene, added by getModelFromHomology
- cytidine + H+ + H2O -> ammonium + uridine in the cytoplasm. cytidine deaminase (EC 3.5.4.5), encoded by YALI0D17072g. Reaction included due to orthology with S. cerevisiae gene, added by getModelFromHomology
- ATP + uridine -> ADP + H+ + UMP in the cytoplasm. uridine kinase (ATP:uridine) (EC 2.7.1.48), encoded by YALI0E31009g. Reaction included due to orthology and bidirectional BLAST with S. cerevisiae gene, added by getModelFromHomology
- ATP + UMP -> ADP + UDP in the cytoplasm. UMP kinase (EC 2.7.4.14), encoded by YALI0F09339g. Reaction included due to orthology and bidirectional BLAST with S. cerevisiae gene, added by getModelFromHomology
- uridine + UTP <-> H+ + UDP + UMP in the cytoplasm. UTP:uridine 5'-phosphotransferase (EC 2.7.1.48), encoded by YALI0E31009g. Reaction curated by previous model reconstruction (iNL895, iYL619_PCP, etc.)
- ITP + uridine <-> H+ + IDP + UMP in the cytoplasm. ITP:uridine 5'-phosphotransferase (EC 2.7.1.48), encoded by YALI0E31009g. Reaction curated by previous model reconstruction (iNL895, iYL619_PCP, etc.)
- H2O + IDP -> H+ + IMP + phosphate in the cytoplasm. nucleoside diphosphatase (EC 3.6.1.5), encoded by YALI0C19712g. Reaction included due to orthology and bidirectional BLAST with S. cerevisiae gene, added by getModelFromHomology
- ATP + IDP -> ADP + ITP in the cytoplasm. nucleoside diphosphate kinase (EC 2.7.4.6), encoded by YALI0F09229g. Reaction included due to orthology with S. cerevisiae gene, added by getModelFromHomology
- H2O + ITP -> H+ + IDP + phosphate in the cytoplasm. nucleoside triphosphatase (EC 3.6.1.5), encoded by YALI0C19712g. Reaction included due to orthology and bidirectional BLAST with S. cerevisiae gene, added by getModelFromHomology
- cytidine + ITP <-> CMP + H+ + IDP in the cytoplasm. ITP:cytidine 5'-phosphotransferase (EC 2.7.1.48), encoded by YALI0E31009g. Reaction curated by previous model reconstruction (iNL895, iYL619_PCP, etc.)
- dATP + uridine <-> dADP + H+ + UMP in the cytoplasm. dATP:uridine 5'-phosphotransferase (EC 2.7.1.48), encoded by YALI0E31009g. Reaction curated by previous model reconstruction (iNL895, iYL619_PCP, etc.)
- ATP + dADP -> ADP + dATP in the cytoplasm. nucleoside diphosphate kinase (EC 2.7.4.6), encoded by YALI0F09229g. Reaction included due to orthology with S. cerevisiae gene, added by getModelFromHomology
- cytidine + dATP <-> CMP + dADP + H+ in the cytoplasm. dATP:cytidine 5'-phosphotransferase (EC 2.7.1.48), encoded by YALI0E31009g. Reaction curated by previous model reconstruction (iNL895, iYL619_PCP, etc.)
- dGTP + uridine <-> dGDP + H+ + UMP in the cytoplasm. dGTP:uridine 5'-phosphotransferase (EC 2.7.1.48), encoded by YALI0E31009g. Reaction curated by previous model reconstruction (iNL895, iYL619_PCP, etc.)
- ATP + dGDP -> ADP + dGTP in the cytoplasm. nucleoside diphosphate kinase (EC 2.7.4.6), encoded by YALI0F09229g. Reaction included due to orthology with S. cerevisiae gene, added by getModelFromHomology
- cytidine + dGTP <-> CMP + dGDP + H+ in the cytoplasm. dGTP:cytidine 5'-phosphotransferase (EC 2.7.1.48), encoded by YALI0E31009g. Reaction curated by previous model reconstruction (iNL895, iYL619_PCP, etc.)
- dTTP + uridine <-> dTDP + H+ + UMP in the cytoplasm. dTTP:uridine 5'-phosphotransferase (EC 2.7.1.48), encoded by YALI0E31009g. Reaction curated by previous model reconstruction (iNL895, iYL619_PCP, etc.)
- ATP + dTDP -> ADP + dTTP in the cytoplasm. nucleoside diphosphate kinase (EC 2.7.4.6), encoded by YALI0F09229g. Reaction included due to orthology with S. cerevisiae gene, added by getModelFromHomology
- cytidine + dTTP <-> CMP + dTDP + H+ in the cytoplasm. dTTP:cytidine 5'-phosphotransferase (EC 2.7.1.48), encoded by YALI0E31009g. Reaction curated by previous model reconstruction (iNL895, iYL619_PCP, etc.)
- dTDP + H2O -> dTMP + H+ + phosphate in the cytoplasm. dTDP phosphohydrolase (EC 3.6.1.5), encoded by YALI0C19712g. Reaction included from KEGG
- ATP + dTMP -> ADP + dTDP in the cytoplasm. dTMP kinase (EC 2.7.4.9), encoded by YALI0C13354g. Reaction included due to orthology and bidirectional BLAST with S. cerevisiae gene, added by getModelFromHomology
- dTTP + H2O -> dTDP + H+ + phosphate in the cytoplasm. dTTP nucleotidohydrolase (EC 3.6.1.5), encoded by YALI0C19712g. Reaction included from KEGG
- dCTP + uridine <-> dCDP + H+ + UMP in the cytoplasm. dCTP:uridine 5'-phosphotransferase (EC 2.7.1.48), encoded by YALI0E31009g. Reaction curated by previous model reconstruction (iNL895, iYL619_PCP, etc.)
- ATP + dCDP -> ADP + dCTP in the cytoplasm. nucleoside diphosphate kinase (EC 2.7.4.6), encoded by YALI0F09229g. Reaction included due to orthology with S. cerevisiae gene, added by getModelFromHomology
- dCTP + H+ + H2O -> ammonium + dUTP in the cytoplasm. dCTP deaminase (EC 3.5.4.12), encoded by YALI0C23210g. Reaction included due to orthology and bidirectional BLAST with S. cerevisiae gene, added by getModelFromHomology
- dUTP + H2O -> diphosphate + dUMP + H+ in the cytoplasm. dUTP diphosphatase (EC 3.6.1.23), encoded by YALI0F19448g. Reaction included due to orthology with S. cerevisiae gene, added by getModelFromHomology
- dCMP + H+ + H2O <-> ammonium + dUMP in the cytoplasm. dCMP deaminase (EC 3.5.4.12), encoded by YALI0C23210g. Reaction included due to orthology and bidirectional BLAST with S. cerevisiae gene, added by getModelFromHomology
- 5,10-methylenetetrahydrofolate + dUMP -> dihydrofolic acid + dTMP in the cytoplasm. thymidylate synthase (EC 2.1.1.45), encoded by YALI0C10901g. Reaction included due to orthology and bidirectional BLAST with S. cerevisiae gene, added by getModelFromHomology
- ATP + dUMP -> ADP + dUDP in the cytoplasm. uridylate kinase (dUMP) (EC 2.7.4.14), encoded by YALI0F09339g. Reaction included due to orthology and bidirectional BLAST with S. cerevisiae gene, added by getModelFromHomology
- ATP + dUDP <-> ADP + dUTP in the cytoplasm. nucleoside diphosphate kinase (EC 2.7.4.6), encoded by YALI0F09229g. Reaction included due to orthology with S. cerevisiae gene, added by getModelFromHomology
- dUTP + uridine <-> dUDP + H+ + UMP in the cytoplasm. dUTP:uridine 5'-phosphotransferase (EC 2.7.1.48), encoded by YALI0E31009g. Reaction curated by previous model reconstruction (iNL895, iYL619_PCP, etc.)
- cytidine + dUTP <-> CMP + dUDP + H+ in the cytoplasm. dUTP:cytidine 5'-phosphotransferase (EC 2.7.1.48), encoded by YALI0E31009g. Reaction curated by previous model reconstruction (iNL895, iYL619_PCP, etc.)
- cytidine + dCTP <-> CMP + dCDP + H+ in the cytoplasm. dCTP:cytidine 5'-phosphotransferase (EC 2.7.1.48), encoded by YALI0E31009g. Reaction curated by previous model reconstruction (iNL895, iYL619_PCP, etc.)
- GTP + uridine -> GDP + H+ + UMP in the cytoplasm. uridine kinase (GTP:uridine) (EC 2.7.1.48), encoded by YALI0E31009g. Reaction included due to orthology and bidirectional BLAST with S. cerevisiae gene, added by getModelFromHomology
- H2O + uridine -> D-ribose + uracil in the cytoplasm. uridine hydrolase (EC 3.2.2.3), encoded by YALI0F03597g. PMID 23670538. Reaction included due to orthology and bidirectional BLAST with S. cerevisiae gene, added by getModelFromHomology
- PRPP + uracil -> diphosphate + UMP in the cytoplasm. uracil phosphoribosyltransferase (EC 2.4.2.9), encoded by YALI0F31273g. Reaction included due to orthology and bidirectional BLAST with S. cerevisiae gene, added by getModelFromHomology
- cytidine + GTP -> CMP + GDP + H+ in the cytoplasm. cytidine kinase (GTP) (EC 2.7.1.48), encoded by YALI0E31009g. Reaction included due to orthology and bidirectional BLAST with S. cerevisiae gene, added by getModelFromHomology
- cytosine + H+ + H2O -> ammonium + uracil in the cytoplasm. cytosine deaminase (EC 3.5.4.1), encoded by YALI0F22517g. Reaction included due to orthology with S. cerevisiae gene, added by getModelFromHomology
- deoxycytidine + H+ + H2O -> 2'-deoxyuridine + ammonium in the cytoplasm. deoxycytidine deaminase (EC 3.5.4.5), encoded by YALI0D17072g. Reaction included due to orthology with S. cerevisiae gene, added by getModelFromHomology
- (S)-dihydroorotate + fumarate -> orotate + succinate in the cytoplasm. dihydoorotic acid dehydrogenase (EC 1.3.98.1), encoded by YALI0D18920g. PMID 1409592. Identified by MENECO to produce biomass components
- diphosphate + orotidine 5'-(dihydrogen phosphate) <-> orotate + PRPP in the cytoplasm. orotate phosphoribosyltransferase (EC 2.4.2.10), encoded by YALI0F21527g. Reaction included due to orthology and bidirectional BLAST with S. cerevisiae gene, added by getModelFromHomology
- L-allothreonine + NADP(+) <-> H+ + L-2-amino-3-oxobutanoate + NADPH in the cytoplasm. L-allo-threonine dehydrogenase (EC 1.1.1.381), encoded by YALI0C07414g. PMID 12535615. Reaction included due to orthology and bidirectional BLAST with S. cerevisiae gene, added by getModelFromHomology
- L-serine + NADP(+) -> H+ + L-alpha-formylglycine + NADPH in the cytoplasm. L-serine dehydrogenase (EC 1.1.1.381), encoded by YALI0C07414g. PMID 12535615. Reaction included due to orthology and bidirectional BLAST with S. cerevisiae gene, added by getModelFromHomology
- ADP + H2O -> AMP + H+ + phosphate in the cytoplasm. nucleoside diphosphatase (EC 3.6.1.5), encoded by YALI0C19712g. PMID 10409709. Reaction included due to orthology and bidirectional BLAST with S. cerevisiae gene, added by getModelFromHomology
- GDP + H2O -> GMP + H+ + phosphate in the cytoplasm. nucleoside diphosphatase (EC 3.6.1.5), encoded by YALI0C19712g. PMID 10409709. Reaction included due to orthology and bidirectional BLAST with S. cerevisiae gene, added by getModelFromHomology
- H2O + UDP -> H+ + phosphate + UMP in the cytoplasm. nucleoside diphosphatase (EC 3.6.1.5), encoded by YALI0C19712g. PMID 10409709. Reaction included due to orthology and bidirectional BLAST with S. cerevisiae gene, added by getModelFromHomology
- ATP + GDP -> ADP + GTP in the cytoplasm. nucleoside diphosphate kinase (EC 2.7.4.6), encoded by YALI0F09229g. Reaction included due to orthology with S. cerevisiae gene, added by getModelFromHomology
- ATP + dIDP <-> ADP + dITP in the cytoplasm. nucleoside diphosphate kinase (EC 2.7.4.6), encoded by YALI0F09229g. Reaction included due to orthology with S. cerevisiae gene, added by getModelFromHomology
- GTP + H2O -> GDP + H+ + phosphate in the cytoplasm. nucleoside triphosphatase (EC 3.6.1.5), encoded by YALI0C19712g. PMID 10409709. Reaction included due to orthology and bidirectional BLAST with S. cerevisiae gene, added by getModelFromHomology
- ATP + UDP -> ADP + UTP in the cytoplasm. nucleoside-diphosphate kinase (ATP:UDP) (EC 2.7.4.6), encoded by YALI0F09229g. Reaction included due to orthology with S. cerevisiae gene, added by getModelFromHomology
- ATP + H2O + L-glutamine + UTP -> ADP + CTP + 2 H+ + L-glutamate + phosphate in the cytoplasm. CTP synthase (glutamine) (EC 6.3.4.2), encoded by YALI0B05368g. Reaction included due to orthology and bidirectional BLAST with S. cerevisiae gene, added by getModelFromHomology
- CTP + H2O -> CDP + H+ + phosphate in the cytoplasm. nucleoside triphosphatase (EC 3.6.1.5), encoded by YALI0C19712g. Reaction included due to orthology and bidirectional BLAST with S. cerevisiae gene, added by getModelFromHomology
- CDP + H2O -> CMP + H+ + phosphate in the cytoplasm. nucleoside diphosphatase (EC 3.6.1.5), encoded by YALI0C19712g. Reaction included due to orthology and bidirectional BLAST with S. cerevisiae gene, added by getModelFromHomology
- ATP + CDP -> ADP + CTP in the cytoplasm. nucleoside diphosphate kinase (EC 2.7.4.6), encoded by YALI0F09229g. Reaction included due to orthology with S. cerevisiae gene, added by getModelFromHomology
- CDP + TRX1 -> dCDP + H2O + TRX1 disulphide in the cytoplasm. ribonucleotide reductase (EC 1.17.4.1), encoded by YALI0B03630g or YALI0D03333g or YALI0F31735g.
- ammonium + ATP + UTP -> ADP + CTP + 2 H+ + phosphate in the cytoplasm. CTP synthase (NH3) (EC 6.3.4.2), encoded by YALI0B05368g. Reaction included due to orthology and bidirectional BLAST with S. cerevisiae gene, added by getModelFromHomology
- H2O + UTP -> H+ + phosphate + UDP in the cytoplasm. nucleoside triphosphatase (EC 3.6.1.5), encoded by YALI0C19712g. PMID 10409709. Reaction included due to orthology and bidirectional BLAST with S. cerevisiae gene, added by getModelFromHomology
- cytidine + UTP <-> CMP + H+ + UDP in the cytoplasm. UTP:cytidine 5'-phosphotransferase (EC 2.7.1.48), encoded by YALI0E31009g. Reaction curated by previous model reconstruction (iNL895, iYL619_PCP, etc.)
- H2O + UTP -> diphosphate + H+ + UMP in the cytoplasm. Uridine triphosphate pyrophosphohydrolase (EC 3.6.1.19), encoded by YALI0B22924g. Reaction included from KEGG
- H+ + orotidine 5'-(dihydrogen phosphate) -> CO2 + UMP in the cytoplasm. orotidine-5'-phosphate decarboxylase (EC 4.1.1.23), encoded by YALI0E26741g. Identified by MENECO to produce biomass components
- nicotinamide ribose + phosphate -> alpha-D-ribose 1-phosphate + H+ + nicotinamide in the cytoplasm. purine-nucleoside phosphorylase (EC 2.4.2.1, 2.4.2.28, 3.2.2.3), encoded by YALI0F03597g and YALI0B13420g and YALI0F30129g. PMID 17482543. Reaction included due to orthology and bidirectional BLAST with S. cerevisiae gene, added by getModelFromHomology
- guanosine + phosphate <-> alpha-D-ribose 1-phosphate + guanine in the cytoplasm. guanosine phosphorylase (EC 2.4.2.1), encoded by YALI0F30129g. PMID 23670538. Reaction included due to orthology and bidirectional BLAST with S. cerevisiae gene, added by getModelFromHomology
- inosine + phosphate <-> alpha-D-ribose 1-phosphate + hypoxanthine in the cytoplasm. inosine phosphorylase (EC 2.4.2.1), encoded by YALI0F30129g. PMID 23670538. Reaction included due to orthology and bidirectional BLAST with S. cerevisiae gene, added by getModelFromHomology
- guanosine + phosphate <-> alpha-D-ribose 1-phosphate + guanine in the mitochondrion. guanosine phosphorylase (EC 2.4.2.1), encoded by YALI0F30129g. PMID 23670538. Reaction included due to orthology and bidirectional BLAST with S. cerevisiae gene, added by getModelFromHomology
- ADP + TRX1 -> dADP + H2O + TRX1 disulphide in the cytoplasm. ribonucleotide reductase (EC 1.17.4.1), encoded by YALI0B03630g or YALI0D03333g or YALI0F31735g.
- ADP + TRX1 -> dADP + H2O + TRX1 disulphide in the nucleus. ribonucleotide reductase (EC 1.17.4.1), encoded by YALI0B03630g or YALI0D03333g or YALI0F31735g.
- CDP + TRX1 -> dCDP + H2O + TRX1 disulphide in the nucleus. ribonucleotide reductase (EC 1.17.4.1), encoded by YALI0B03630g or YALI0D03333g or YALI0F31735g.
- GDP + TRX1 -> dGDP + H2O + TRX1 disulphide in the cytoplasm. ribonucleotide reductase (EC 1.17.4.1), encoded by YALI0B03630g or YALI0D03333g or YALI0F31735g.
- GDP + TRX1 -> dGDP + H2O + TRX1 disulphide in the nucleus. ribonucleotide reductase (EC 1.17.4.1), encoded by YALI0B03630g or YALI0D03333g or YALI0F31735g.
- ATP + UMP -> ADP + UDP in the nucleus. UMP kinase (EC 2.7.4.14), encoded by YALI0F09339g. Reaction included due to orthology and bidirectional BLAST with S. cerevisiae gene, added by getModelFromHomology
- ATP + dUMP -> ADP + dUDP in the nucleus. uridylate kinase (dUMP) (EC 2.7.4.14), encoded by YALI0F09339g. Reaction included due to orthology and bidirectional BLAST with S. cerevisiae gene, added by getModelFromHomology
- UDP + TRX1 -> dUDP + H2O + TRX1-disulphide in the cytoplasm. ribonucleotide reductase (EC 1.17.4.1), encoded by YALI0F31735g or (YALI0B03630g and YALI0F01496g). Reaction curated by previous model reconstruction (iNL895, iYL619_PCP, etc.)
- UDP [nucleus] + TRX1 [nucleus] -> dUDP [nucleus] + H2O [cytoplasm] + TRX1-disulphide [nucleus]. ribonucleotide reductase (EC 1.17.4.1), encoded by YALI0F31735g or (YALI0B03630g and YALI0F01496g). Reaction curated by previous model reconstruction (iNL895, iYL619_PCP, etc.)
- ATP + cytidine <-> ADP + CMP + H+ in the cytoplasm. ATP:cytidine 5'-phosphotransferase (EC 2.7.1.48), encoded by YALI0E31009g. Reaction curated by previous model reconstruction (iNL895, iYL619_PCP, etc.)

Genes: YALI0C23969g, YALI0D07370g, YALI0E09493g, YALI0B22066g, YALI0B05368g, YALI0D17072g, YALI0E31009g, YALI0F22517g, YALI0C23210g, YALI0F22781g, YALI0C13354g, YALI0F19448g, YALI0D18920g, YALI0C07414g, YALI0C19712g, YALI0F09229g, YALI0F21527g, YALI0E26741g, YALI0F03597g, YALI0B13420g, YALI0F30129g, YALI0B03630g, YALI0D03333g, YALI0F31735g, YALI0C10901g, YALI0F09339g, YALI0F31273g, YALI0F01496g, YALI0B22924g